One carbon pool by folate in Saccharomyces cerevisiae S288C
Subsystem of Model Exported from COBRA Toolbox (hongzhonglu/yeast_GEM_multi_omics_analysis), a genome-scale metabolic model of Saccharomyces cerevisiae S288C. It holds 7 reactions and 4 genes.

- 5,10-methylenetetrahydrofolate + H+ + NADPH => 5-methyltetrahydrofolate + NADP(+) in the cytoplasm. 5,10-methylenetetrahydrofolate reductase (NADPH), encoded by MET13 or MET12. model.S(601,63) curated (PR #222)
- 5,10-methylenetetrahydrofolate + NADP(+) <=> 5,10-methenyl-THF + NADPH in the cytoplasm. methylenetetrahydrofolate dehydrogenase (NADP), encoded by ADE3.
- 5,10-methenyl-THF + H2O <=> 10-formyl-THF + H+ in the cytoplasm. methenyltetrahydrofolate cyclohydrolase, encoded by ADE3.
- ATP + formate + THF <=> 10-formyl-THF + ADP + phosphate in the cytoplasm. formate-tetrahydrofolate ligase, encoded by ADE3.
- ATP + formate + THF <=> 10-formyl-THF + ADP + phosphate in the cytoplasm. formate-tetrahydrofolate ligase, encoded by MIS1.
- 5,10-methenyl-THF + H2O <=> 10-formyl-THF + H+ in the cytoplasm. methenyltetrahydrifikate cyclohydrolase, encoded by MIS1.
- 5,10-methylenetetrahydrofolate + NADP(+) <=> 5,10-methenyl-THF + NADPH in the cytoplasm. methylenetetrahydrofolate dehydrogenase (NADP), encoded by MIS1.